Cardiolipin Biosynthesis CL(22:5(7Z,10Z,13Z,16Z,19Z)/18:4(6Z,9Z,12Z,15Z)/18:1(9Z)/18:4(6Z,9Z,12Z,15Z)) (SMP0708888)

Organism: Rattus norvegicus
Category: Metabolite Pathway / Metabolic

Description
Cardiolipin (CL) is an important component of the inner mitochondrial membrane where it constitutes about 20% of the total lipid composition. It is essential for the optimal function of numerous enzymes that are involved in mitochondrial energy metabolism (Wikipedia). Cardiolipin biosynthesis occurs mainly in the mitochondria, but there also exists an alternative synthesis route for CDP-diacylglycerol that takes place in the endoplasmic reticulum. This second route may supplement this pathway. All membrane-localized enzymes are coloured dark green in the image. First, dihydroxyacetone phosphate (or glycerone phosphate) from glycolysis is used by the cytosolic enzyme glycerol-3-phosphate dehydrogenase [NAD(+)] to synthesize sn-glycerol 3-phosphate. Second, the mitochondrial outer membrane enzyme glycerol-3-phosphate acyltransferase esterifies an acyl-group to the sn-1 position of sn-glycerol 3-phosphate to form 1-acyl-sn-glycerol 3-phosphate (lysophosphatidic acid or LPA). Third, the enzyme 1-acyl-sn-glycerol-3-phosphate acyltransferase converts LPA into phosphatidic acid (PA or 1,2-diacyl-sn-glycerol 3-phosphate) by esterifying an acyl-group to the sn-2 position of the glycerol backbone. PA is then transferred to the inner mitochondrial membrane to continue cardiolipin synthesis. Fourth, magnesium-dependent phosphatidate cytidylyltransferase catalyzes the conversion of PA into CDP-diacylglycerol. Fifth, CDP-diacylglycerol--glycerol-3-phosphate 3-phosphatidyltransferase synthesizes phosphatidylglycerophosphate (PGP). Sixth, phosphatidylglycerophosphatase and protein-tyrosine phosphatase dephosphorylates PGP to form phosphatidylglycerol (PG). Last, cardiolipin synthase catalyzes the synthesis of cardiolipin by transferring a phosphatidyl group from a second CDP-diacylglycerol to PG. It requires a divalent metal cation cofactor.

References
PMID 15057822, PMID 22673903, PMID 15489334, PMID 15632090